One subsystem of CFT073 (PaulineGHG/aucomana), a genome-scale metabolic model of an organism or community that the file does not name: 8 reactions and 5 genes.

1. acetoacetyl-[acyl-carrier protein] reductase
   an acetoacetyl-[acp] + NADPH + H+ -> a (3R)-3-hydroxybutanoyl-[acp] + NADP+  (cytosol)
   Genes: c1187

2. (3R)-3-hydroxybutanoyl-[acyl-carrier-protein] hydratase
   a (3R)-3-hydroxybutanoyl-[acp] -> H2O + a (2E)-but-2-enoyl-[acp]  (cytosol)
   Genes: c1090

3. 3-oxo-hexanoyl-[acyl-carrier protein] synthase
   a butanoyl-[acp] + a malonyl-[acp] + H+ -> a 3-oxohexanoyl-[acp] + CO2 + a soluble [acyl-carrier protein]  (cytosol)
   Genes: (c2869) or (c1360) or (c1365)

4. 3-hydroxyhexanoyl-[acyl-carrier protein] reductase
   a 3-oxohexanoyl-[acp] + NADPH + H+ -> a (3R)-3-hydroxyhexanoyl-[acp] + NADP+  (cytosol)
   Genes: c1187

5. 3-hydroxydecanoyl-[acyl-carrier-protein] dehydratase
   a (3R)-3-hydroxyhexanoyl-[acp] -> a (2E)-hex-2-enoyl-[acp] + H2O  (cytosol)
   Genes: c1090

6. 3-oxo-octanoyl-[acyl-carrier protein] synthase
   a hexanoyl-[acp] + a malonyl-[acp] + H+ -> a 3-oxooctanoyl-[acp] + CO2 + a soluble [acyl-carrier protein]  (cytosol)
   Genes: (c2869) or (c1360) or (c1365)

7. 3-oxo-octanoyl-[acyl-carrier protein] reductase
   H+ + NADPH + a 3-oxooctanoyl-[acp] -> a (3R)-3-hydroxyoctanoyl-[acp] + NADP+  (cytosol)
   Genes: c1187

8. 3-hydroxydecanoyl-[acyl-carrier-protein] dehydratase
   a (3R)-3-hydroxyoctanoyl-[acp] -> a (2E)-oct-2-enoyl-[acp] + H2O  (cytosol)
   Genes: c1090

Subsystem: octanoyl-[acyl-carrier protein] biosynthesis (mitochondria, yeast)